# Biosynthesis of cofactors - Cucurbita maxima (winter squash) (part 2 of 2)
KEGG pathway cmax01240
Organism: Cucurbita maxima (winter squash) (Eukaryotes > Plants > Eudicots > Cucumber family)
Genes are placed on KEGG's reference pathway by orthology. The organism may not use every step.

Adenine ribonucleotide biosynthesis, IMP => ADP,ATP (module M00049, complete in this genome):
3) AMP => ADP. ATP + AMP <=> 2 ADP (R00127, EC 2.7.4.3). Catalysed by adenylate kinase: 111465483, 111471193, 111477697, 111481491, 111485087, 111486703, 111487004, 111487285, 111488943, 111490228; adenylate kinase: 111483633, 111499909.
4) ADP => ATP. ATP + NDP <=> ADP + Nucleoside triphosphate (R00331, EC 2.7.4.6). Catalysed by nucleoside-diphosphate kinase: 111472907, 111481322, 111489986, 111495146.

Lipoic acid biosynthesis, plants and bacteria, octanoyl-ACP => dihydrolipoyl-E2/H (module M00881, complete in this genome):
1) Octanoyl-[acp] => [Lipoyl-carrier protein E2]-N6-octanoyl-L-lysine. Octanoyl-[acp] + Lipoyl-carrier protein E2 <=> [Lipoyl-carrier protein E2]-N6-octanoyl-L-lysine + Acyl-carrier protein (R12427, EC 2.3.1.181). Catalysed by lipoyl(octanoyl) transferase: 111467793.
2) [Lipoyl-carrier protein E2]-N6-octanoyl-L-lysine => Enzyme N6-(dihydrolipoyl)lysine. [Lipoyl-carrier protein E2]-N6-octanoyl-L-lysine + [Fe-S] cluster scaffold protein carrying a [4Fe-4S]2+ cluster + 2 S-Adenosyl-L-methionine + 2 Reduced [2Fe-2S] ferredoxin + 8 H+ <=> Enzyme N6-(dihydrolipoyl)lysine + [Fe-S] cluster scaffold protein + 2 Hydrogen sulfide + 4 Fe2+ + 2 L-Methionine + 2 5'-Deoxyadenosine + 2 Oxidized [2Fe-2S] ferredoxin (R12423, EC 2.8.1.8). Catalysed by lipoyl synthase: 111466525, 111468222, 111486046.
3) From the substrate of step 1: Octanoyl-[acp] => [Glycine cleavage system H]-N6-octanoyl-L-lysine. Octanoyl-[acp] + Glycine cleavage system H <=> [Glycine cleavage system H]-N6-octanoyl-L-lysine + Acyl-carrier protein (R12428, EC 2.3.1.181). Catalysed by lipoyl(octanoyl) transferase: 111467793; lipoyl(octanoyl) transferase 2: 111485511.
4) [Glycine cleavage system H]-N6-octanoyl-L-lysine => Dihydrolipoylprotein. [Glycine cleavage system H]-N6-octanoyl-L-lysine + [Fe-S] cluster scaffold protein carrying a [4Fe-4S]2+ cluster + 2 S-Adenosyl-L-methionine + 2 Reduced [2Fe-2S] ferredoxin + 8 H+ <=> Dihydrolipoylprotein + [Fe-S] cluster scaffold protein + 2 Hydrogen sulfide + 4 Fe2+ + 2 L-Methionine + 2 5'-Deoxyadenosine + 2 Oxidized [2Fe-2S] ferredoxin (R12424, EC 2.8.1.8). Catalysed by lipoyl synthase: 111466525, 111468222, 111486046.

Glutathione biosynthesis, glutamate => glutathione (module M00118, complete in this genome):
1) L-Glutamate => gamma-L-Glutamyl-L-cysteine. ATP + L-Glutamate + L-Cysteine <=> ADP + Orthophosphate + gamma-L-Glutamyl-L-cysteine (R00894, EC 6.3.2.2). Catalysed by glutamate---cysteine ligase: 111468865, 111491577.
2) gamma-L-Glutamyl-L-cysteine => Glutathione. ATP + gamma-L-Glutamyl-L-cysteine + Glycine <=> ADP + Orthophosphate + Glutathione (R00497, EC 6.3.2.3). Catalysed by glutathione synthase: 111495981, 111495982.

Plastoquinone biosynthesis, homogentisate + solanesyl-PP => plastoquinol (module M00933, complete in this genome):
1) Homogentisate + all-trans-Nonaprenyl diphosphate => 2-Methyl-6-solanyl-1,4-benzoquinol. Homogentisate + all-trans-Nonaprenyl diphosphate <=> 2-Methyl-6-solanyl-1,4-benzoquinol + Diphosphate + CO2 (R08782, EC 2.5.1.117). Catalysed by homogentisate solanesyltransferase: 111481663, 111481664, 111498286, 111498673.
2) 2-Methyl-6-solanyl-1,4-benzoquinol => Plastoquinol-9. S-Adenosyl-L-methionine + 2-Methyl-6-solanyl-1,4-benzoquinol <=> S-Adenosyl-L-homocysteine + Plastoquinol-9 (R10709, EC 2.1.1.295). Catalysed by MPBQ/MSBQ methyltransferase: 111466918, 111491019.

Pimeloyl-ACP biosynthesis, BioC-BioH pathway, malonyl-ACP => pimeloyl-ACP (module M00572, partly present):
1) Malonyl-[acyl-carrier protein] => Malonyl-[acp] methyl ester. Reaction R09543. No gene is listed for this step.
2) Malonyl-[acp] methyl ester => 3-Ketoglutaryl-[acp] methyl ester. Malonyl-[acp] methyl ester + Malonyl-[acyl-carrier protein] <=> 3-Ketoglutaryl-[acp] methyl ester + CO2 + Acyl-carrier protein (R10115, EC 2.3.1.179). Catalysed by 3-oxoacyl-[acyl-carrier-protein] synthase II: 111465394, 111466673, 111469654, 111485587, 111490418, 111495560.
3) 3-Ketoglutaryl-[acp] methyl ester => 3-Hydroxyglutaryl-[acp] methyl ester. 3-Ketoglutaryl-[acp] methyl ester + NADPH + H+ <=> 3-Hydroxyglutaryl-[acp] methyl ester + NADP+ (R10116, EC 1.1.1.100). Catalysed by 3-oxoacyl-[acyl-carrier protein] reductase: 111466086, 111470837, 111472850, 111492034, 111496511.
4) 3-Hydroxyglutaryl-[acp] methyl ester => Enoylglutaryl-[acp] methyl ester. 3-Hydroxyglutaryl-[acp] methyl ester <=> Enoylglutaryl-[acp] methyl ester + H2O (R10117, EC 4.2.1.59). Catalysed by 3-hydroxyacyl-[acyl-carrier-protein] dehydratase: 111481409, 111483223.
5) Enoylglutaryl-[acp] methyl ester => Glutaryl-[acp] methyl ester. Enoylglutaryl-[acp] methyl ester + NADPH + H+ <=> Glutaryl-[acp] methyl ester + NADP+ (R10118, EC 1.3.1.10). Catalysed by enoyl-[acyl-carrier protein] reductase I: 111483686, 111490746.
6) Glutaryl-[acp] methyl ester => 3-Ketopimeloyl-[acp] methyl ester. Glutaryl-[acp] methyl ester + Malonyl-[acyl-carrier protein] <=> 3-Ketopimeloyl-[acp] methyl ester + CO2 + Acyl-carrier protein (R10119, EC 2.3.1.179). Catalysed by 3-oxoacyl-[acyl-carrier-protein] synthase II: 111465394, 111466673, 111469654, 111485587, 111490418, 111495560.
7) 3-Ketopimeloyl-[acp] methyl ester => 3-Hydroxypimeloyl-[acp] methyl ester. 3-Ketopimeloyl-[acp] methyl ester + NADPH + H+ <=> 3-Hydroxypimeloyl-[acp] methyl ester + NADP+ (R10120, EC 1.1.1.100). Catalysed by 3-oxoacyl-[acyl-carrier protein] reductase: 111466086, 111470837, 111472850, 111492034, 111496511.
8) 3-Hydroxypimeloyl-[acp] methyl ester => Enoylpimeloyl-[acp] methyl ester. 3-Hydroxypimeloyl-[acp] methyl ester <=> Enoylpimeloyl-[acp] methyl ester + H2O (R10121, EC 4.2.1.59). Catalysed by 3-hydroxyacyl-[acyl-carrier-protein] dehydratase: 111481409, 111483223.
9) Enoylpimeloyl-[acp] methyl ester => Pimeloyl-[acyl-carrier protein] methyl ester. Enoylpimeloyl-[acp] methyl ester + NADPH + H+ <=> Pimeloyl-[acyl-carrier protein] methyl ester + NADP+ (R10122, EC 1.3.1.10). Catalysed by enoyl-[acyl-carrier protein] reductase I: 111483686, 111490746.
10) Pimeloyl-[acyl-carrier protein] methyl ester => Pimeloyl-[acyl-carrier protein]. Reaction R09725. No gene is listed for this step.

Heme biosynthesis, bacteria, glutamyl-tRNA => coproporphyrin III => heme (module M00926, partly present):
1) L-Glutamyl-tRNA(Glu) => (S)-4-Amino-5-oxopentanoate. Reaction R04109 (111470602, 111492117), as in step 2 of module M00121.
2) (S)-4-Amino-5-oxopentanoate => 5-Aminolevulinate. Reaction R02272 (111471023, 111486000), as in step 3 of module M00121.
3) 5-Aminolevulinate => Porphobilinogen. Reaction R00036 (111487051), as in step 4 of module M00121.
4) Porphobilinogen => Hydroxymethylbilane. Reaction R00084 (111481450, 111493083), as in step 5 of module M00121.
5) Hydroxymethylbilane => Uroporphyrinogen III. Reaction R03165 (111492039, 111496019), as in step 6 of module M00121.
6) Uroporphyrinogen III => Coproporphyrinogen III. Reaction R03197 (111482602, 111482666, 111491299), as in step 7 of module M00121.
7) Coproporphyrinogen III => Coproporphyrin III. Coproporphyrinogen III + 3 Oxygen <=> Coproporphyrin III + 3 Hydrogen peroxide (R04178, EC 1.3.3.15). Catalysed by protoporphyrinogen/coproporphyrinogen III oxidase: 111487440, 111488903, 111488904, 111489213.
8) Coproporphyrin III => Fe-coproporphyrin III. Fe-coproporphyrin III + 2 H+ <=> Coproporphyrin III + Fe2+ (R11329, EC 4.99.1.9). Catalysed by protoporphyrin/coproporphyrin ferrochelatase: 111492405, 111496575, 111499733.
9) Fe-coproporphyrin III => Heme. Reaction R11522. No gene is listed for this step.

Siroheme biosynthesis, glutamyl-tRNA => siroheme (module M00846, partly present):
1) L-Glutamyl-tRNA(Glu) => (S)-4-Amino-5-oxopentanoate. Reaction R04109 (111470602, 111492117), as in step 2 of module M00121.
2) (S)-4-Amino-5-oxopentanoate => 5-Aminolevulinate. Reaction R02272 (111471023, 111486000), as in step 3 of module M00121.
3) 5-Aminolevulinate => Porphobilinogen. Reaction R00036 (111487051), as in step 4 of module M00121.
4) Porphobilinogen => Hydroxymethylbilane. Reaction R00084 (111481450, 111493083), as in step 5 of module M00121.
5) Hydroxymethylbilane => Uroporphyrinogen III. Reaction R03165 (111492039, 111496019), as in step 6 of module M00121.
6) Uroporphyrinogen III => Precorrin 2. 2 S-Adenosyl-L-methionine + Uroporphyrinogen III <=> 2 S-Adenosyl-L-homocysteine + Precorrin 2 (R03194, EC 2.1.1.107). Catalysed by uroporphyrin-III C-methyltransferase: 111488402.
7) Precorrin 2 => Sirohydrochlorin. Reaction R03947. No gene is listed for this step.
8) Sirohydrochlorin => Siroheme. Siroheme + 2 H+ <=> Fe2+ + Sirohydrochlorin (R02864, EC 4.99.1.4). Catalysed by sirohydrochlorin ferrochelatase: 111489668.

Ubiquinone biosynthesis, eukaryotes, 4-hydroxybenzoate + polyprenyl-PP => ubiquinone (module M00128, partly present):
1) 4-Hydroxybenzoate + all-trans-Polyprenyl diphosphate => 4-Hydroxy-3-polyprenylbenzoate. all-trans-Polyprenyl diphosphate + 4-Hydroxybenzoate <=> 4-Hydroxy-3-polyprenylbenzoate + Diphosphate (R05000, EC 2.5.1.39). Catalysed by 4-hydroxybenzoate polyprenyltransferase: 111482172.
2) 4-Hydroxy-3-polyprenylbenzoate => 3,4-Dihydroxy-5-polyprenylbenzoate. 4-Hydroxy-3-polyprenylbenzoate + 2 Reduced [2Fe-2S] ferredoxin + Oxygen + 2 H+ <=> 3,4-Dihydroxy-5-polyprenylbenzoate + 2 Oxidized [2Fe-2S] ferredoxin + H2O (R08770, EC 1.14.15.45). Catalysed by 4-hydroxy-3-polyprenylbenzoate 5-hydroxylase / 2-methoxy-6-polyprenylphenol 4-hydroxylase: 111483410.
3) 3,4-Dihydroxy-5-polyprenylbenzoate => 3-Methoxy-4-hydroxy-5-polyprenylbenzoate. 3,4-Dihydroxy-5-polyprenylbenzoate + S-Adenosyl-L-methionine <=> 3-Methoxy-4-hydroxy-5-polyprenylbenzoate + S-Adenosyl-L-homocysteine (R08771, EC 2.1.1.114). Catalysed by polyprenyldihydroxybenzoate methyltransferase / 3-demethylubiquinol 3-O-methyltransferase: 111469658.
4) 3-Methoxy-4-hydroxy-5-polyprenylbenzoate => 2-Polyprenyl-6-methoxyphenol. 3-Methoxy-4-hydroxy-5-polyprenylbenzoate <=> 2-Polyprenyl-6-methoxyphenol + CO2 (R08772, EC 4.1.1.130). Catalysed by 4-hydroxy-3-methoxy-5-polyprenylbenzoate decarboxylase: 111492219, 111496490.
5) 2-Polyprenyl-6-methoxyphenol => 2-Methoxy-6-all-trans-polyprenyl-1,4-benzoquinol. 2-Polyprenyl-6-methoxyphenol + 2 Reduced [2Fe-2S] ferredoxin + Oxygen + 2 H+ <=> 2-Methoxy-6-all-trans-polyprenyl-1,4-benzoquinol + 2 Oxidized [2Fe-2S] ferredoxin + H2O (R13426, EC 1.14.15.46). Catalysed by 4-hydroxy-3-polyprenylbenzoate 5-hydroxylase / 2-methoxy-6-polyprenylphenol 4-hydroxylase: 111483410.
6) 2-Methoxy-6-all-trans-polyprenyl-1,4-benzoquinol => 5-Methoxy-2-methyl-3-(all-trans-polyprenyl)benzene-1,4-diol. S-Adenosyl-L-methionine + 2-Methoxy-6-all-trans-polyprenyl-1,4-benzoquinol <=> S-Adenosyl-L-homocysteine + 5-Methoxy-2-methyl-3-(all-trans-polyprenyl)benzene-1,4-diol (R09737, EC 2.1.1.201). Catalysed by 2-methoxy-6-polyprenyl-1,4-benzoquinol methylase: 111469409, 111486704.
7) 5-Methoxy-2-methyl-3-(all-trans-polyprenyl)benzene-1,4-diol => 2-Polyprenyl-3-methyl-6-methoxy-1,4-benzoquinone. Reaction R13456. No gene is listed for this step.
8) 2-Polyprenyl-3-methyl-6-methoxy-1,4-benzoquinone => 2-Polyprenyl-3-methyl-5-hydroxy-6-methoxy-1,4-benzoquinone. Reaction R13408. No gene is listed for this step.
9) 2-Polyprenyl-3-methyl-5-hydroxy-6-methoxy-1,4-benzoquinone => Ubiquinone. 2-Polyprenyl-3-methyl-5-hydroxy-6-methoxy-1,4-benzoquinone + S-Adenosyl-L-methionine <=> Ubiquinone + S-Adenosyl-L-homocysteine (R08781, EC 2.1.1.64). Catalysed by polyprenyldihydroxybenzoate methyltransferase / 3-demethylubiquinol 3-O-methyltransferase: 111469658.

Ascorbate biosynthesis, animals, glucose-1P => ascorbate (module M00129, partly present):
1) D-Glucose 1-phosphate => UDP-glucose. UTP + D-Glucose 1-phosphate <=> Diphosphate + UDP-glucose (R00289, EC 2.7.7.9). Catalysed by UTP--glucose-1-phosphate uridylyltransferase: 111482177, 111492766, 111496163.
2) UDP-glucose => UDP-glucuronate. UDP-glucose + H2O + 2 NAD+ <=> UDP-glucuronate + 2 NADH + 2 H+ (R00286, EC 1.1.1.22). Catalysed by UDPglucose 6-dehydrogenase: 111479929, 111485358, 111492955.
3) UDP-glucuronate => beta-D-Glucuronoside. Reaction R01383. No gene is listed for this step.
4) beta-D-Glucuronoside => D-Glucuronate. Reaction R01478. No gene is listed for this step.
5) D-Glucuronate => L-Gulonate. L-Gulonate + NADP+ <=> D-Glucuronate + NADPH + H+ (R01481, EC 1.1.1.2). Catalysed by alcohol dehydrogenase (NADP+): 111466251, 111470262, 111478279.
6) L-Gulonate => L-Gulono-1,4-lactone. Reaction R02933. No gene is listed for this step.
7) L-Gulono-1,4-lactone => Ascorbate. L-Gulono-1,4-lactone + Oxygen <=> L-xylo-Hexulonolactone + Hydrogen peroxide (R03184, EC 1.1.3.8). Catalysed by L-gulonolactone oxidase: 111474382. Then: Ascorbate <=> L-xylo-Hexulonolactone (R00647). Non-enzymatic. Alternatively: L-Gulono-1,4-lactone + Oxygen <=> Ascorbate + Hydrogen peroxide (R10053, EC 1.1.3.8). Catalysed by L-gulonolactone oxidase: 111474382.

Pantothenate biosynthesis, valine/L-aspartate => pantothenate (module M00119, partly present):
1) L-Valine <=> 3-Methyl-2-oxobutanoic acid. L-Valine + 2-Oxoglutarate <=> 3-Methyl-2-oxobutanoic acid + L-Glutamate (R01214, EC 2.6.1.42). Catalysed by branched-chain amino acid aminotransferase: 111478065, 111492027, 111496411, 111496740.
2) 3-Methyl-2-oxobutanoic acid => 2-Dehydropantoate. 5,10-Methylenetetrahydrofolate + 3-Methyl-2-oxobutanoic acid + H2O <=> Tetrahydrofolate + 2-Dehydropantoate (R01226, EC 2.1.2.11). Catalysed by 3-methyl-2-oxobutanoate hydroxymethyltransferase: 111488459.
3) 2-Dehydropantoate => (R)-Pantoate. Reaction R02472. No gene is listed for this step.
4) New starting compound: L-Aspartate => beta-Alanine. Reaction R00489. No gene is listed for this step.
5) (R)-Pantoate + beta-Alanine => Pantothenate. ATP + (R)-Pantoate + beta-Alanine <=> AMP + Diphosphate + Pantothenate (R02473, EC 6.3.2.1). Catalysed by pantoate--beta-alanine ligase: 111466858, 111491569.

C1-unit interconversion, prokaryotes (module M00140, partly present):
1) Tetrahydrofolate => 5,10-Methylenetetrahydrofolate. 5,10-Methylenetetrahydrofolate + Glycine + H2O <=> Tetrahydrofolate + L-Serine (R00945, EC 2.1.2.1). Catalysed by glycine hydroxymethyltransferase: 111478793, 111479489, 111479708, 111480261, 111482831, 111483109, 111494472, 111495956, 111495957, 111497199, 111499000.
2) 5,10-Methylenetetrahydrofolate <=> 5,10-Methenyltetrahydrofolate. Reaction R01220. No gene is listed for this step.
3) 5,10-Methenyltetrahydrofolate <=> 10-Formyltetrahydrofolate. Reaction R01655. No gene is listed for this step.
4) 10-Formyltetrahydrofolate => Tetrahydrofolate. Tetrahydrofolate + Formate + ATP <=> ADP + Orthophosphate + 10-Formyltetrahydrofolate (R00943, EC 6.3.4.3). Catalysed by formate--tetrahydrofolate ligase: 111466569.

Further reactions:
* 2-Oxo-3-hydroxy-4-phosphobutanoate <=> O-Phospho-4-hydroxy-L-threonine. O-Phospho-4-hydroxy-L-threonine + 2-Oxoglutarate <=> 2-Oxo-3-hydroxy-4-phosphobutanoate + L-Glutamate (R05085, EC 2.6.1.52). Catalysed by phosphoserine aminotransferase: 111470134.
* Pyridoxine phosphate => Pyridoxal phosphate. Pyridoxine phosphate + Oxygen <=> Hydrogen peroxide + Pyridoxal phosphate (R00278, EC 1.4.3.5). Catalysed by pyridoxamine 5'-phosphate oxidase: 111480118.
* L-Glutamine => Carbamoyl phosphate. 2 ATP + L-Glutamine + HCO3- + H2O <=> 2 ADP + Orthophosphate + L-Glutamate + Carbamoyl phosphate (R00575, EC 6.3.5.5). Catalysed by carbamoyl-phosphate synthase large subunit: 111476977, 111480508; carbamoyl-phosphate synthase small subunit: 111486271, 111499747.
* Carbamoyl phosphate => N-Carbamoyl-L-aspartate. Carbamoyl phosphate + L-Aspartate <=> Orthophosphate + N-Carbamoyl-L-aspartate (R01397, EC 2.1.3.2). Catalysed by aspartate carbamoyltransferase catalytic subunit: 111465042.
* N-Carbamoyl-L-aspartate => (S)-Dihydroorotate. (S)-Dihydroorotate + H2O <=> N-Carbamoyl-L-aspartate (R01993, EC 3.5.2.3). Catalysed by dihydroorotase: 111482314.
* (S)-Dihydroorotate => Orotate. (S)-Dihydroorotate + Quinone <=> Orotate + Hydroquinone (R01868, EC 1.3.5.2). Catalysed by dihydroorotate dehydrogenase: 111473123.
* Orotate + 5-Phospho-alpha-D-ribose 1-diphosphate => Orotidine 5'-phosphate. Orotidine 5'-phosphate + Diphosphate <=> Orotate + 5-Phospho-alpha-D-ribose 1-diphosphate (R01870, EC 2.4.2.10). Catalysed by uridine monophosphate synthetase: 111487846, 111488973.
* Orotidine 5'-phosphate => UMP. Orotidine 5'-phosphate <=> UMP + CO2 (R00965, EC 4.1.1.23). Catalysed by uridine monophosphate synthetase: 111487846, 111488973.
* 3-Aminopropanal => beta-Alanine. 3-Aminopropanal + NAD+ + H2O <=> beta-Alanine + NADH + H+ (R00904, EC 1.2.1.3). Catalysed by aldehyde dehydrogenase (NAD+): 111477050, 111477051, 111480266, 111482755, 111490731, 111491755, 111496434, 111498024, 111499119.
* 8-Amino-7-(carboxyamino)nonanoate => Dethiobiotin. 8-Amino-7-(carboxyamino)nonanoate + ATP <=> Dethiobiotin + ADP + Orthophosphate (R12934, EC 6.3.3.3). Catalysed by bifunctional dethiobiotin synthetase / spermidine---8-amino-7-oxononanoate transaminase: 111495968.
* D-Ribose 5-phosphate + D-Glyceraldehyde 3-phosphate + L-Glutamine => Pyridoxal phosphate. D-Ribose 5-phosphate + D-Glyceraldehyde 3-phosphate + L-Glutamine <=> Pyridoxal phosphate + L-Glutamate + 3 H2O + Orthophosphate (R10089, EC 4.3.3.6). Catalysed by pyridoxal 5'-phosphate synthase pdxS subunit: 111470122, 111481529, 111484507, 111494636; pyridoxal 5'-phosphate synthase pdxT subunit: 111483918.
* Chorismate => 4-Amino-4-deoxychorismate. Chorismate + L-Glutamine <=> 4-Amino-4-deoxychorismate + L-Glutamate (R01716, EC 2.6.1.85). Catalysed by para-aminobenzoate synthetase: 111466395, 111478104.
* 4-Amino-4-deoxychorismate => 4-Aminobenzoate. 4-Amino-4-deoxychorismate <=> 4-Aminobenzoate + Pyruvate (R05553, EC 4.1.3.38). Catalysed by 4-amino-4-deoxychorismate lyase: 111476905, 111480287.
* Phylloquinone => Phylloquinol. Phylloquinone + NADH + H+ <=> Phylloquinol + NAD+ (R03816, EC 1.6.5.2). Catalysed by NAD(P)H dehydrogenase (quinone): 111477716, 111478494, 111483307, 111489143, 111496711, 111499894, 111499986.
* Heme => Heme O. Heme + H2O + trans,trans-Farnesyl diphosphate <=> Heme O + Diphosphate (R07411, EC 2.5.1.141). Catalysed by heme o synthase: 111473826, 111479701.
* Heme O => Heme A. Heme O + H2O + 2 Acceptor <=> Heme A + 2 Reduced acceptor (R07412, EC 1.17.99.9). Catalysed by heme a synthase: 111482650.
* GTP => 7,8-Dihydroneopterin 3'-triphosphate. GTP + H2O <=> 7,8-Dihydroneopterin 3'-triphosphate + Formate (R00424, EC 3.5.4.16). Catalysed by GTP cyclohydrolase IA: 111488224, 111497938.
* 4-Methyl-5-(2-phosphooxyethyl)thiazole + 4-Amino-5-hydroxymethyl-2-methylpyrimidine diphosphate => Thiamin monophosphate. 4-Amino-5-hydroxymethyl-2-methylpyrimidine diphosphate + 4-Methyl-5-(2-phosphooxyethyl)thiazole <=> Diphosphate + Thiamin monophosphate (R03223, EC 2.5.1.3). Catalysed by hydroxymethylpyrimidine kinase / phosphomethylpyrimidine kinase / thiamine-phosphate diphosphorylase: 111492599.
* Menaquinone => Menaquinol. Menaquinone + H+ + NADH <=> Menaquinol + NAD+ (R02964, EC 1.6.5.2). Catalysed by NAD(P)H dehydrogenase (quinone): 111477716, 111478494, 111483307, 111489143, 111496711, 111499894, 111499986.
* NAD+ => NADP+. ATP + NAD+ <=> ADP + NADP+ (R00104, EC 2.7.1.23). Catalysed by NAD+ kinase: 111466795, 111480814, 111485429, 111487544, 111489732.
* Dihydrofolate <=> Folate. Dihydrofolate + NAD+ <=> Folate + NADH + H+ (R02235, EC 1.5.1.3). Catalysed by dihydrofolate reductase / thymidylate synthase: 111484218, 111499552.
* Folate => Tetrahydrofolate. Tetrahydrofolate + 2 NAD+ <=> Folate + 2 NADH + 2 H+ (R00937, EC 1.5.1.3). Catalysed by dihydrofolate reductase / thymidylate synthase: 111484218, 111499552.
* Tetrahydrofolate <=> THF-L-glutamate. ATP + Tetrahydrofolate + L-Glutamate <=> ADP + Orthophosphate + THF-L-glutamate (R00942, EC 6.3.2.17). Catalysed by folylpolyglutamate synthase: 111482270, 111487415, 111489534.
* Folate => Tetrahydrofolate. Tetrahydrofolate + 2 NADP+ <=> Folate + 2 NADPH + 2 H+ (R00940, EC 1.5.1.3). Catalysed by dihydrofolate reductase / thymidylate synthase: 111484218, 111499552.
* Dihydrofolate <=> Folate. Dihydrofolate + NADP+ <=> Folate + NADPH + H+ (R02236, EC 1.5.1.3). Catalysed by dihydrofolate reductase / thymidylate synthase: 111484218, 111499552.
* UDP-glucuronate <=> UDP-D-galacturonate (R01385, EC 5.1.3.6). Catalysed by UDP-glucuronate 4-epimerase: 111465031, 111468616, 111471241, 111472742, 111485780, 111493970, 111494487, 111495400, 111499004.
* D-Galacturonate => L-Galactonate. L-Galactonate + NADP+ <=> D-Galacturonate + NADPH + H+ (R07676, EC 1.1.1.365). Catalysed by D-galacturonate reductase: 111487459.
* 4-Amino-5-hydroxymethyl-2-methylpyrimidine => 4-Amino-2-methyl-5-(phosphooxymethyl)pyrimidine. ATP + 4-Amino-5-hydroxymethyl-2-methylpyrimidine <=> ADP + 4-Amino-2-methyl-5-(phosphooxymethyl)pyrimidine (R03471, EC 2.7.1.49). Catalysed by hydroxymethylpyrimidine kinase / phosphomethylpyrimidine kinase / thiamine-phosphate diphosphorylase: 111492599.
* 5-(2-Hydroxyethyl)-4-methylthiazole => 4-Methyl-5-(2-phosphooxyethyl)thiazole. ATP + 5-(2-Hydroxyethyl)-4-methylthiazole <=> ADP + 4-Methyl-5-(2-phosphooxyethyl)thiazole (R04448, EC 2.7.1.50). Catalysed by hydroxyethylthiazole kinase: 111473194.
* Enzyme N6-(dihydrolipoyl)lysine <=> Enzyme N6-(lipoyl)lysine. Enzyme N6-(dihydrolipoyl)lysine + NAD+ <=> Enzyme N6-(lipoyl)lysine + NADH + H+ (R07618, EC 1.8.1.4). Catalysed by dihydrolipoyl dehydrogenase: 111470800, 111494297, 111499118.
* Pyridoxal <=> Pyridoxal phosphate. Pyridoxal phosphate + H2O <=> Pyridoxal + Orthophosphate (R00173, EC 3.1.3.74). Catalysed by pyridoxal phosphate phosphatase PHOSPHO2: 111485269, 111488692, 111494638.
* Pyridoxal <=> Pyridoxal phosphate. ATP + Pyridoxal <=> ADP + Pyridoxal phosphate (R00174, EC 2.7.1.35). Catalysed by pyridoxine kinase: 111482527, 111493128.
* L-Methionine => S-Adenosyl-L-methionine. Orthophosphate + Diphosphate + S-Adenosyl-L-methionine <=> ATP + L-Methionine + H2O (R00177, EC 2.5.1.6). Catalysed by S-adenosylmethionine synthetase: 111477898, 111481528, 111488251, 111493080, 111497829.
* Nicotinate => Nicotinate D-ribonucleotide. Nicotinate D-ribonucleotide + Diphosphate + ADP + Orthophosphate <=> Nicotinate + 5-Phospho-alpha-D-ribose 1-diphosphate + ATP + H2O + H+ (R01724, EC 6.3.4.21). Catalysed by nicotinate phosphoribosyltransferase: 111483794, 111499647.
* Pyridoxine <=> Pyridoxine phosphate. ATP + Pyridoxine <=> ADP + Pyridoxine phosphate (R01909, EC 2.7.1.35). Catalysed by pyridoxine kinase: 111482527, 111493128.
* Pyridoxine <=> Pyridoxine phosphate. Pyridoxine + Orthophosphate <=> Pyridoxine phosphate + H2O (R01911, EC 3.1.3.74). Catalysed by pyridoxal phosphate phosphatase PHOSPHO2: 111485269, 111488692, 111494638.
* 3-(4-Hydroxyphenyl)pyruvate => Homogentisate. 3-(4-Hydroxyphenyl)pyruvate + Oxygen <=> Homogentisate + CO2 (R02521, EC 1.13.11.27). Catalysed by 4-hydroxyphenylpyruvate dioxygenase: 111477057, 111480351.
* L-Cysteine => [Enzyme]-S-sulfanylcysteine. [Enzyme]-cysteine + L-Cysteine <=> [Enzyme]-S-sulfanylcysteine + L-Alanine (R07460, EC 2.8.1.7). Catalysed by cysteine desulfurase: 111477853, 111496923.
* THF-polyglutamate <=> THF-polyglutamate. ATP + THF-polyglutamate(n) + L-Glutamate <=> ADP + Orthophosphate + THF-polyglutamate(n+1) (R04241, EC 6.3.2.17). Catalysed by folylpolyglutamate synthase: 111482270, 111487415, 111489534.
* THF-polyglutamate => Tetrahydrofolate. THF-polyglutamate + (n-1) H2O <=> Tetrahydrofolate + (n-1) L-Glutamate (R04242, EC 3.4.19.9). Catalysed by gamma-glutamyl hydrolase: 111480987.

Modules complete in this genome:
* Tocopherol/tocotorienol biosynthesis, homogentisate + phytyl/geranylgeranyl-PP => tocopherol/tocotorienol (M00112)
* Riboflavin biosynthesis, plants and bacteria, GTP => riboflavin/FMN/FAD (M00125)
* Tetrahydrofolate biosynthesis, GTP => THF (M00126)
* Adenine ribonucleotide biosynthesis, IMP => ADP,ATP (M00049)
* Pyrimidine ribonucleotide biosynthesis, UMP => UDP/UTP,CDP/CTP (M00052)
* Ascorbate biosynthesis, plants, fructose-6P => ascorbate (M00114)
* NAD biosynthesis, aspartate => quinolinate => NAD (M00115)
* Glutathione biosynthesis, glutamate => glutathione (M00118)
* Coenzyme A biosynthesis, pantothenate => CoA (M00120)
* Heme biosynthesis, plants and bacteria, glutamate => heme (M00121)
* Biotin biosynthesis, pimeloyl-ACP/CoA => biotin (M00123)
* Lipoic acid biosynthesis, plants and bacteria, octanoyl-ACP => dihydrolipoyl-E2/H (M00881)
* Lipoic acid biosynthesis, eukaryotes, octanoyl-ACP => dihydrolipoyl-H (M00882)
* Molybdenum cofactor biosynthesis, GTP => molybdenum cofactor (M00880)
* Phylloquinone biosynthesis, chorismate (+ phytyl-PP) => phylloquinol (M00932)
* Plastoquinone biosynthesis, homogentisate + solanesyl-PP => plastoquinol (M00933)
* Pyridoxal phosphate biosynthesis, R5P + glyceraldehyde-3P + glutamine => pyridoxal-P (M00916)
* Thiamine biosynthesis, plants, AIR (+ NAD+) => TMP/thiamine/TPP (M00897)
